trehalose degradation I (low osmolarity) in an organism or community that the file does not name
Subsystem of GCA_000012845.1 (dienerlab/2026_strain_course), a genome-scale metabolic model of an organism or community that the file does not name. It holds 39 reactions and 2 genes.

- ATP + D-Fructose -> H+ + ADP + D-fructose-6-phosphate in the cytosol. ATP:D-fructose 6-phosphotransferase (EC 2.7.1.1, 2.7.1.2), encoded by CP000140_1_3626.
- H2O + Trehalose 6-phosphate -> D-Glucose + D-glucose-6-phosphate in the cytosol. alpha,alpha-Trehalose-6-phosphate phosphoglucohydrolase (EC 3.2.1.93), encoded by CP000140_1_942.
- D-Glucose + ATP -> H+ + ADP + D-glucose-6-phosphate in the cytosol. ATP:D-glucose 6-phosphotransferase (EC 2.7.1.1, 2.7.1.2), encoded by CP000140_1_3626.
- D-Glucose + ITP -> H+ + D-glucose-6-phosphate + IDP in the cytosol. ITP:D-glucose 6-phosphotransferase (EC 2.7.1.1, 2.7.1.2), encoded by CP000140_1_3626.
- D-Glucose + dATP -> H+ + D-glucose-6-phosphate + dADP in the cytosol. dATP:D-glucose 6-phosphotransferase (EC 2.7.1.1, 2.7.1.2), encoded by CP000140_1_3626.
- D-Fructose + ITP -> H+ + IDP + D-fructose-6-phosphate in the cytosol. ITP:D-fructose 6-phosphotransferase (EC 2.7.1.1, 2.7.1.2), encoded by CP000140_1_3626.
- D-Fructose + dATP -> H+ + D-fructose-6-phosphate + dADP in the cytosol. dATP:D-fructose 6-phosphotransferase (EC 2.7.1.1, 2.7.1.2), encoded by CP000140_1_3626.
- ATP + D-Mannose -> H+ + ADP + D-mannose-6-phosphate in the cytosol. ATP:D-mannose 6-phosphotransferase (EC 2.7.1.1, 2.7.1.2), encoded by CP000140_1_3626.
- ITP + D-Mannose -> H+ + IDP + D-mannose-6-phosphate in the cytosol. ITP:D-mannose 6-phosphotransferase (EC 2.7.1.1, 2.7.1.2), encoded by CP000140_1_3626.
- dATP + D-Mannose -> H+ + D-mannose-6-phosphate + dADP in the cytosol. dATP:D-mannose 6-phosphotransferase (EC 2.7.1.1, 2.7.1.2), encoded by CP000140_1_3626.
- ATP + GLUM -> H+ + ADP + D-Glucosamine phosphate in the cytosol. ATP:D-glucosamine 6-phosphotransferase (EC 2.7.1.1, 2.7.1.2), encoded by CP000140_1_3626.
- ITP + GLUM -> H+ + IDP + D-Glucosamine phosphate in the cytosol. ITP:D-glucosamine 6-phosphotransferase (EC 2.7.1.1, 2.7.1.2), encoded by CP000140_1_3626.
- dATP + GLUM -> H+ + D-Glucosamine phosphate + dADP in the cytosol. dATP:D-glucosamine 6-phosphotransferase (EC 2.7.1.1, 2.7.1.2), encoded by CP000140_1_3626.
- ATP + D-Hexose -> ADP + D-Hexose 6-phosphate in the cytosol. ATP:D-hexose 6-phosphotransferase (EC 2.7.1.1, 2.7.1.2), encoded by CP000140_1_3626.
- ITP + D-Hexose -> IDP + D-Hexose 6-phosphate in the cytosol. ITP:D-hexose 6-phosphotransferase (EC 2.7.1.1, 2.7.1.2), encoded by CP000140_1_3626.
- dATP + D-Hexose -> dADP + D-Hexose 6-phosphate in the cytosol. dATP:D-hexose 6-phosphotransferase (EC 2.7.1.1, 2.7.1.2), encoded by CP000140_1_3626.
- ATP + Sorbitol -> H+ + ADP + Sorbitol 6-phosphate in the cytosol. ATP:D-hexose 6-phosphotransferase (EC 2.7.1.1, 2.7.1.2), encoded by CP000140_1_3626.
- ITP + Sorbitol -> H+ + IDP + Sorbitol 6-phosphate in the cytosol. ITP:D-hexose 6-phosphotransferase (EC 2.7.1.1, 2.7.1.2), encoded by CP000140_1_3626.
- dATP + Sorbitol -> H+ + dADP + Sorbitol 6-phosphate in the cytosol. dATP:D-hexose 6-phosphotransferase (EC 2.7.1.1, 2.7.1.2), encoded by CP000140_1_3626.
- ITP + ALPHA-D-GLUCOSE -> H+ + IDP + 6-O-phosphonato-alpha-D-glucopyranose in the cytosol. ITP:D-glucose 6-phosphotransferase (EC 2.7.1.1, 2.7.1.2), encoded by CP000140_1_3626.
- H2O + Trehalose 6-phosphate -> beta-D-Glucose + beta-D-Glucose 6-phosphate in the cytosol. R06113 (EC 3.2.1.93), encoded by CP000140_1_942.
- beta-D-Glucose + ATP -> H+ + ADP + beta-D-Glucose 6-phosphate in the cytosol. ATP:beta-D-glucose 6-phosphotransferase (EC 2.7.1.1, 2.7.1.2), encoded by CP000140_1_3626.
- beta-D-Glucose + ITP -> H+ + IDP + beta-D-Glucose 6-phosphate in the cytosol. ITP:D-glucose 6-phosphotransferase (EC 2.7.1.1, 2.7.1.2), encoded by CP000140_1_3626.
- beta-D-Glucose + dATP -> H+ + dADP + beta-D-Glucose 6-phosphate in the cytosol. dATP:D-glucose 6-phosphotransferase (EC 2.7.1.1, 2.7.1.2), encoded by CP000140_1_3626.
- ATP + D-Fructose -> H+ + ADP + 6-O-phosphonato-beta-D-fructofuranose in the cytosol. ATP:D-fructose 6-phosphotransferase (EC 2.7.1.1, 2.7.1.2), encoded by CP000140_1_3626.
- D-Fructose + ITP -> H+ + IDP + 6-O-phosphonato-beta-D-fructofuranose in the cytosol. ITP:D-fructose 6-phosphotransferase (EC 2.7.1.1, 2.7.1.2), encoded by CP000140_1_3626.
- dATP + ALPHA-D-GLUCOSE -> H+ + dADP + 6-O-phosphonato-alpha-D-glucopyranose in the cytosol. dATP:D-glucose 6-phosphotransferase (EC 2.7.1.1, 2.7.1.2), encoded by CP000140_1_3626.
- D-Fructose + dATP -> H+ + dADP + 6-O-phosphonato-beta-D-fructofuranose in the cytosol. dATP:D-fructose 6-phosphotransferase (EC 2.7.1.1, 2.7.1.2), encoded by CP000140_1_3626.
- ATP + ALPHA-D-MANNOSE -> H+ + ADP + D-mannose-6-phosphate in the cytosol. ATP:D-mannose 6-phosphotransferase (EC 2.7.1.1, 2.7.1.2), encoded by CP000140_1_3626.
- ATP + beta-D-Mannose -> H+ + ADP + D-mannose-6-phosphate in the cytosol. ATP:D-mannose 6-phosphotransferase (EC 2.7.1.1, 2.7.1.2), encoded by CP000140_1_3626.
- ITP + ALPHA-D-MANNOSE -> H+ + IDP + D-mannose-6-phosphate in the cytosol. ITP:D-mannose 6-phosphotransferase (EC 2.7.1.1, 2.7.1.2), encoded by CP000140_1_3626.
- ITP + beta-D-Mannose -> H+ + IDP + D-mannose-6-phosphate in the cytosol. ITP:D-mannose 6-phosphotransferase (EC 2.7.1.1, 2.7.1.2), encoded by CP000140_1_3626.
- dATP + ALPHA-D-MANNOSE -> H+ + D-mannose-6-phosphate + dADP in the cytosol. dATP:D-mannose 6-phosphotransferase (EC 2.7.1.1, 2.7.1.2), encoded by CP000140_1_3626.
- dATP + beta-D-Mannose -> H+ + D-mannose-6-phosphate + dADP in the cytosol. dATP:D-mannose 6-phosphotransferase (EC 2.7.1.1, 2.7.1.2), encoded by CP000140_1_3626.
- ATP + ALPHA-D-GLUCOSE -> H+ + ADP + 6-O-phosphonato-alpha-D-glucopyranose in the cytosol. ATP:alpha-D-glucose 6-phosphotransferase (EC 2.7.1.1, 2.7.1.2), encoded by CP000140_1_3626.
- ATP + beta-D-Glucosamine -> H+ + ADP + D-Glucosamine phosphate in the cytosol. ATP:D-glucosamine 6-phosphotransferase (EC 2.7.1.1, 2.7.1.2), encoded by CP000140_1_3626.
- ITP + beta-D-Glucosamine -> H+ + IDP + D-Glucosamine phosphate in the cytosol. ITP:D-glucosamine 6-phosphotransferase (EC 2.7.1.1, 2.7.1.2), encoded by CP000140_1_3626.
- dATP + beta-D-Glucosamine -> H+ + D-Glucosamine phosphate + dADP in the cytosol. dATP:D-glucosamine 6-phosphotransferase (EC 2.7.1.1, 2.7.1.2), encoded by CP000140_1_3626.
- ATP + FRUCTOSE -> H+ + ADP + 6-O-phosphonato-beta-D-fructofuranose in the cytosol. ATP:D-fructose 6-phosphotransferase (EC 2.7.1.1, 2.7.1.2), encoded by CP000140_1_3626.